One subsystem of output_orthofinder_from_CFT073 (PaulineGHG/aucomana), a genome-scale metabolic model of an organism or community that the file does not name: 3 reactions and 2 genes.

1. Probable bifunctional chitinase/lysozyme precursor
   chitin + H2O -> 2 a chitodextrin  (cytosol)
   Genes: UTI89_C3793

2. Probable bifunctional chitinase/lysozyme precursor
   a chitodextrin + H2O -> N,N'-diacetylchitobiose  (cytosol)
   Genes: UTI89_C3793

3. N,N'-diacetylchitobiose β-N-acetylglucosaminidase
   N,N'-diacetylchitobiose + H2O -> 2 N-Acetyl-D-glucosamine  (cytosol)
   Genes: UTI89_C1235

Subsystem: chitin degradation III (Serratia)